allOutput (diCenzo-GC/S_meliloti_pSymA_swapping): Galactose metabolism
Organism: an organism or community that the file does not name
16 reactions and 24 genes.
The model file names no subsystems; reactions are grouped by the subsystem or pathway that their identifiers have in BiGG, VMH, KEGG or MetaCyc, so a group may be only a fragment of its pathway.

reaction | equation | compartment | EC | gene rule | PMID
rxn02094: ATP:D-tagatose 6-phosphotransferase | ATP + D-Tagatose → ADP + D-Tagatose 6-phosphate | cytosol | 2.7.1.101 | Annotated_BL225C.CDS.12446 | -
rxn02314: ATP:D-tagatose-6-phosphate 1-phosphotransferase | ATP + D-Tagatose 6-phosphate → ADP + D-Tagatose 1,6-biphosphate | cytosol | 2.7.1.11, 2.7.1.144, 2.7.1.56 | Annotated_BL225C.CDS.12446 | -
rxn00787: D-Tagatose 1,6-bisphosphate triosephosphate lyase | D-Tagatose 1,6-biphosphate ⇌ Glycerone-phosphate + Glyceraldehyde3-phosphate | cytosol | 4.1.2.40 | Annotated_BL225C.CDS.12447 | -
rxn00783_c0: 2-Dehydro-3-deoxy-D-galactonate-6-phosphate | 2-Dehydro-3-deoxy-D-galactonate 6-phosphate ⇌ Pyruvate + Glyceraldehyde3-phosphate | cytosol | 4.1.2.21, 4.1.2.55 | Annotated_BL225C.CDS.7581 | -
rxn03856_c0: Galactitol-1-phosphate:NAD oxidoreductase | NAD + Galactitol 1-phosphate ⇌ NADH + H+ + D-Tagatose 6-phosphate | cytosol | 1.1.1.-, 1.1.1.251 | Annotated_BL225C.CDS.12256 | -
rxn11877: Glucosamine-6-phosphate isomerse | H2O + D-Galactosamine 6-phosphate → NH3 + D-Tagatose 6-phosphate | cytosol | 5.3.1.- | Annotated_BL225C.CDS.12666 | -
rxn00214_c0: UDPglucose 4-epimerase | UDP-glucose ⇌ UDP-galactose | cytosol | 5.1.3.2 | (Annotated_BL225C.CDS.12333 or Annotated_BL225C.CDS.7323 or Annotated_BL225C.CDS.11360 or Annotated_BL225C.CDS.8106 or Annotated_BL225C.CDS.10349 or Annotated_BL225C.CDS.10590 or Annotated_BL225C.CDS.12932 or Annotated_BL225C.CDS.12740 or Annotated_BL225C.CDS.12656 or Annotated_BL225C.CDS.9711) or (Annotated_BL225C.CDS.10655) | -
rxn00358_c0: UDP-D-galactopyranose furanomutase | UDP-galactose ⇌ UDP-D-galacto-1,4-furanose | cytosol | 5.4.99.9 | Annotated_BL225C.CDS.11148 | -
rxn02596_c0: Stachyose galactohydrolase | H2O + Stachyose ⇌ Galactose + Melitose | cytosol | 3.2.1.22 | Annotated_BL225C.CDS.13380 | -
rxn00812: D-Galactose:NADP+ 1-oxidoreductase | NADP + Galactose ⇌ NADPH + H+ + D-Galactono-1,4-lactone | cytosol | 1.1.1.120, 1.1.1.359, 1.1.1.360 | Annotated_BL225C.CDS.7923 or Annotated_BL225C.CDS.7583 | -
rxn02174_c0: D-Galactono-1,4-lactone lactonate | H2O + D-Galactono-1,4-lactone ⇌ H+ + D-Galactonate | cytosol | 3.1.1.25 | Annotated_BL225C.CDS.7580 | -
rxn02173_c0: D-Galactonate hydro-lyase | D-Galactonate → H2O + 2-Dehydro-3-deoxy-D-galactonate | cytosol | 4.2.1.6 | Annotated_BL225C.CDS.7579 | -
rxn02429_c0: ATP:2-dehydro-3-deoxy-galactonokinase | ATP + 2-Dehydro-3-deoxy-D-galactonate ⇌ ADP + 2-Dehydro-3-deoxy-D-galactonate 6-phosphate | cytosol | 2.7.1.178, 2.7.1.58 | Annotated_BL225C.CDS.7582 | -
rxn00817_c0: Melibiose galactohydrolase | H2O + Melibiose ⇌ D-Glucose + Galactose | cytosol | 3.2.1.22 | Annotated_BL225C.CDS.13380 | -
rxn00818_c0: Raffinose galactohydrolase | H2O + Melitose ⇌ Sucrose + Galactose | cytosol | 3.2.1.22 | Annotated_BL225C.CDS.13380 | -
rxn03838_c0: rxn03838 | H2O + Manninotriose → Galactose + Melibiose | cytosol | 3.2.1.22 | Annotated_BL225C.CDS.13380 or Annotated_BL225C.CDS.13385 | -

Genes: Annotated_BL225C.CDS.12447, Annotated_BL225C.CDS.7923, Annotated_BL225C.CDS.7583, Annotated_BL225C.CDS.12446, Annotated_BL225C.CDS.7580, Annotated_BL225C.CDS.12666, Annotated_BL225C.CDS.12333, Annotated_BL225C.CDS.7323, Annotated_BL225C.CDS.11360, Annotated_BL225C.CDS.8106, Annotated_BL225C.CDS.10349, Annotated_BL225C.CDS.10590, Annotated_BL225C.CDS.12932, Annotated_BL225C.CDS.12740, Annotated_BL225C.CDS.12656, Annotated_BL225C.CDS.9711, Annotated_BL225C.CDS.10655, Annotated_BL225C.CDS.7581, Annotated_BL225C.CDS.13380, Annotated_BL225C.CDS.7579, Annotated_BL225C.CDS.7582, Annotated_BL225C.CDS.13385, Annotated_BL225C.CDS.12256, Annotated_BL225C.CDS.11148